Folate metabolism in Escherichia coli P0302308 4
Subsystem of AGORA2 Escherichia coli P0302308 4, a genome-scale metabolic model of Escherichia coli P0302308 4, version 2.01. It holds 24 reactions and 20 genes.

1. 4-amino-4-deoxychorismate synthase, EC 2.6.1.85
   chorismate + L-glutamine => 4-amino-4-deoxychorismate + L-glutamate  (cytosol)
   Genes: 1116156.3.2405_22.peg or 1116156.3.3971_21.peg

2. 4-aminobenzoate synthase, EC 4.1.3.38
   4-amino-4-deoxychorismate => 4-Aminobenzoate + proton + Pyruvate  (cytosol)
   Genes: 1116156.3.1723.peg

3. dihydropteroate synthase, EC 2.5.1.15
   2-Amino-4-hydroxy-6-hydroxymethyl-7,8-dihydropteridine + 4-Aminobenzoate => Dihydropteroate + Water  (cytosol)
   Genes: ECP03023084_RS05820

4. dihydrofolate synthase, EC 6.3.2.12
   ATP + Dihydropteroate + L-glutamate => ADP + 7,8-Dihydrofolate + proton + hydrogenphosphate  (cytosol)
   Genes: 1116156.3.2908_11_19.peg

5. dihydrofolate reductase, EC 1.5.1.3
   7,8-Dihydrofolate + Nicotinamide adenine dinucleotide phosphate <=> Folate + Nicotinamide adenine dinucleotide phosphate - reduced  (cytosol)
   Genes: ECP03023084_RS13630 or ECP03023084_RS21240

6. Dihydrofolate Reductase, EC 1.5.1.3
   7,8-Dihydrofolate + proton + Nicotinamide adenine dinucleotide phosphate - reduced <=> Nicotinamide adenine dinucleotide phosphate + 5,6,7,8-Tetrahydrofolate  (cytosol)
   Genes: 1116156.3.601_12.peg

7. TetrahydrofolateL-glutamate gamma-ligase (ADP-forming), EC 6.3.2.17
   ATP + L-glutamate + 5,6,7,8-Tetrahydrofolate => ADP + proton + hydrogenphosphate + Tetrahydrofolyl-[Glu](2)  (cytosol)
   Genes: 1116156.3.2908_11_19.peg

8. dihydropteroate synthase, EC 2.5.1.15
   2-Amino-4-hydroxy-6-hydroxymethyl-7,8-dihydropteridine diphosphate + 4-Aminobenzoate => Dihydropteroate + Diphosphate  (cytosol)
   Genes: 1116156.3.264.peg or 1116156.3.3853.peg

9. Folylpolyglutamate Synthetase (10Fthf), EC 6.3.2.17
   10-Formyltetrahydrofolate + ATP + 4 L-glutamate => 10-formyltetrahydrofolate-[Glu](5) + ADP + 3 Water + proton + hydrogenphosphate  (cytosol)
   Genes: ECP03023084_RS10230 and ECP03023084_RS10230

10. alkaline phosphatase (Dihydroneopterin), EC 3.1.3.1
   7,8-dihydroneopterin 3-triphosphate(4-) + 3 Water => Dihydroneopterin + 2 proton + 3 hydrogenphosphate  (cytosol)
   Genes: ECP03023084_RS19535

11. dihydroneopterin aldolase, EC 4.1.2.25
   Dihydroneopterin => 2-Amino-4-hydroxy-6-hydroxymethyl-7,8-dihydropteridine + glycolaldehyde  (cytosol)
   Genes: 1116156.3.3725_7.peg

12. 2-amino-4-hydroxy-6-hydroxymethyldihydropteridine diphosphokinase, EC 2.7.6.3
   2-Amino-4-hydroxy-6-hydroxymethyl-7,8-dihydropteridine + ATP => 2-Amino-4-hydroxy-6-hydroxymethyl-7,8-dihydropteridine diphosphate + AMP + proton  (cytosol)
   Genes: 1116156.3.706.peg

13. Meso-diaminopimelate D-dehydrogenase, EC 1.4.1.16
   meso-2,6-Diaminoheptanedioate + Water + Nicotinamide adenine dinucleotide phosphate <=> proton + L-2-Amino-6-oxopimelate + Nicotinamide adenine dinucleotide phosphate - reduced + Ammonium  (cytosol)
   Genes: 1116156.3.3438.peg

14. Dihydroneopterin triphosphate pyrophosphatase, EC 3.6.1.-
   7,8-dihydroneopterin 3-triphosphate(4-) + Water => Dihydroneopterin monophosphate + proton + Diphosphate  (cytosol)

15. Dihydroneopterin monophosphate dephosphorylase, EC 3.6.1.-
   Dihydroneopterin monophosphate + Water => Dihydroneopterin + hydrogenphosphate  (cytosol)

16. 5-Formethyltetrahydrofolate Cyclo-Ligase, EC 6.3.3.2
   5-formyltetrahydrofolate(2-) + ATP => ADP + 5,10-Methenyltetrahydrofolate + hydrogenphosphate  (cytosol)
   Genes: ECP03023084_RS07400

17. Methenyltetrahydrofolate Cyclohydrolase, EC 3.5.4.9
   Water + 5,10-Methenyltetrahydrofolate <=> 10-Formyltetrahydrofolate + proton  (cytosol)
   Genes: ECP03023084_RS18810 and ECP03023084_RS18810

18. formyltetrahydrofolate deformylase, EC 3.5.1.10
   10-Formyltetrahydrofolate + Water => Formate + proton + 5,6,7,8-Tetrahydrofolate  (cytosol)
   Genes: ECP03023084_RS15235

19. Methylenetetrahydrofolate Dehydrogenase (NADP), EC 1.5.1.5
   5,10-Methylenetetrahydrofolate + Nicotinamide adenine dinucleotide phosphate <=> 5,10-Methenyltetrahydrofolate + Nicotinamide adenine dinucleotide phosphate - reduced  (cytosol)
   Genes: ECP03023084_RS18810 and ECP03023084_RS18810

20. methylenetetrahydrofolate reductase NADPH2, EC 1.5.1.20
   5-Methyltetrahydrofolate + Nicotinamide adenine dinucleotide phosphate <=> 2 proton + 5,10-Methylenetetrahydrofolate + Nicotinamide adenine dinucleotide phosphate - reduced  (cytosol)
   Genes: ECP03023084_RS02400

21. GTP 7, 8-8, 9-Dihydrolase, EC 3.5.4.16
   GTP + Water => Formamidopyrimidine nucleoside triphosphate  (cytosol)
   Genes: ECP03023084_RS10975

22. Formamidopyrimidine Nucleoside Triphosphate 7, 8-8, 9-Dihydrolase, EC 3.5.4.16
   Formamidopyrimidine nucleoside triphosphate + Water => 2,5-Diaminopyrimidine nucleoside triphosphate + Formate + proton  (cytosol)
   Genes: ECP03023084_RS10975

23. GTP 7, 8-8, 9-Dihydrolase, EC 3.5.4.16
   2,5-Diaminopyrimidine nucleoside triphosphate => 2,5-Diamino-6-(5-triphosphoryl-3,4-trihydroxy-2-oxopentyl)- amino-4-oxopyrimidine  (cytosol)
   Genes: ECP03023084_RS10975

24. 2-Amino-4-Hydroxy-6- (Erythro-1, 2, 3-Trihydroxypropyl) Dihydropteridine Triphosphate 7, 8-8, 9-Dihydrolase, EC 3.5.4.16
   7,8-dihydroneopterin 3-triphosphate(4-) + Water => 2,5-Diamino-6-(5-triphosphoryl-3,4-trihydroxy-2-oxopentyl)- amino-4-oxopyrimidine  (cytosol)
   Genes: ECP03023084_RS10975